One subsystem of AGORA2 Escherichia coli P0301904 3, a genome-scale metabolic model of Escherichia coli P0301904 3, version 2.01: 12 reactions and 11 genes.

reaction | equation | compartment | EC | gene rule | PMID
3-methyl-2-oxobutanoate hydroxymethyltransferase | 3-methyl-2-oxobutanoate + H2O + 5,10-Methylenetetrahydrofolate => 2-Dehydropantoate + 5,6,7,8-Tetrahydrofolate | cytosol | 2.1.2.11 | 1125647.3.307.peg | -
2-dehydropantoate 2-reductase | 2-Dehydropantoate + H+ + NADPH => NADP+ + (R)-Pantoate | cytosol | 1.1.1.169 | 1125647.3.629.peg | -
pantothenate synthase | beta-alanine + ATP + (R)-Pantoate => AMP + H+ + (R)-Pantothenate + Diphosphate | cytosol | 6.3.2.1 | 1125647.3.306.peg | -
Pantothenate Kinase | ATP + (R)-Pantothenate => D-4-Phosphopantothenate + ADP + H+ | cytosol | 2.7.1.33 | 1125647.3.3326_7.peg or 1125647.3.4569_7.peg | -
Phosphopantothenate-Cysteine Ligase | D-4-Phosphopantothenate + ATP + L-cysteine => N-((R)-4-Phosphopantothenoyl)-L-cysteine + AMP + H+ + Diphosphate | cytosol | 6.3.2.-, 6.3.2.5 | ECP03019043_RS04150 | -
Phosphopantothenoylcysteine Decarboxylase | N-((R)-4-Phosphopantothenoyl)-L-cysteine + H+ => CO2 + Pantetheine 4-phosphate | cytosol | 4.1.1.36 | 1125647.3.4199.peg | -
Phosphopantetheine Adenylyltransferase (Ec 2.7.7.3) | ATP + H+ + Pantetheine 4-phosphate => Dephospho-CoA + Diphosphate | cytosol | - | 1125647.3.4194_15.peg | -
Dephospho Coenzyme A Kinase | ATP + Dephospho-CoA => ADP + CoA + H+ | cytosol | 2.7.1.24 | 1125647.3.277_12.peg | -
ATP:Pantothenate 4-Phosphotransferase | ATP + pantetheine <=> ADP + H+ + Pantetheine 4-phosphate | cytosol | 2.7.1.33 | 1125647.3.3326_7.peg or 1125647.3.4569_7.peg | -
(R)-4-Phosphopantothenate:L-Cysteine Ligase Ec:6.3.2.5 | D-4-Phosphopantothenate + CTP + L-cysteine => N-((R)-4-Phosphopantothenoyl)-L-cysteine + CMP + H+ + Diphosphate | cytosol | 6.3.2.5 | 1125647.3.4199.peg | -
acyl-carrier protein synthase | apoprotein + CoA => acyl carrier protein + H+ + adenosine 3,5-bismonophosphate(4-) | cytosol | 2.7.8.7 | ECP03019043_RS10025 | -
[acyl-carrier-protein] phosphodiesterase | acyl carrier protein + H2O => apoprotein + H+ + Pantetheine 4-phosphate | cytosol | 3.1.4.14 | ECP03019043_RS20720 | -

Subsystem: CoA synthesis